Pathway: Metabolic pathways - Helianthus annuus (common sunflower) (part 10 of 13)
KEGG pathway han01100
Organism: Helianthus annuus (common sunflower) (Eukaryotes > Plants > Eudicots > Daisy family)
Projected from a reference pathway through KEGG orthologs, so not all of it need apply to this organism.

Further reactions
* Cadaverine <=> 5-Aminopentanal. Cadaverine + H2O + Oxygen <=> 5-Aminopentanal + Ammonia + Hydrogen peroxide (R06740, EC 1.4.3.21). Catalysed by primary-amine oxidase: 110891141, 110899648, 110899649, 110899651, 110918248, 110921520, 110940697.
* (S)-2,3,4,5-Tetrahydropyridine-2-carboxylate <=> L-Pipecolate. L-Pipecolate + Oxygen <=> (S)-2,3,4,5-Tetrahydropyridine-2-carboxylate + Hydrogen peroxide (R02204, EC 1.5.3.7). Catalysed by sarcosine oxidase / L-pipecolate oxidase: 110884149, 110910241.
* L-Serine <=> D-Serine (R00589, EC 5.1.1.18). Catalysed by serine racemase: 110864402, 110910645, 110910646, 110910672, 110913297, 110914774.
* L-Serine <=> 5,10-Methylenetetrahydromethanopterin. L-Serine + 5,6,7,8-Tetrahydromethanopterin <=> 5,10-Methylenetetrahydromethanopterin + Glycine + H2O (R09099, EC 2.1.2.1). Catalysed by glycine hydroxymethyltransferase: 110865676, 110885367, 110889370, 110908608, 110911268, 110912122, 110917449, 110920625, 110942447.
* Chitin <=> N-Acetyl-D-glucosamine. Chitin + H2O <=> N-Acetyl-D-glucosamine + Chitin (R01206, EC 3.2.1.14). Catalysed by chitinase: 110878180, 110880776, 110885786, 110885787, 110886260, 110899826, 110899828, 110905146, 110908406, 110908407, 110923115, 110928734, 110931013, 110932015, 110932647, 110932648, 110934488, 110934907, 110934909, 110934910, 110934911, 110936909, 110936912, 110936914, 110940570, 110940571, 110940573, 110940574, 110944314; basic endochitinase B: 110880245, 110880246, 110880248, 110881270.
* Chitin <=> Chitobiose. Chitin + H2O <=> Chitobiose + Chitin (R02334, EC 3.2.1.14). Catalysed by chitinase: 110878180, 110880776, 110885786, 110885787, 110886260, 110899826, 110899828, 110905146, 110908406, 110908407, 110923115, 110928734, 110931013, 110932015, 110932647, 110932648, 110934488, 110934907, 110934909, 110934910, 110934911, 110936909, 110936912, 110936914, 110940570, 110940571, 110940573, 110940574, 110944314; basic endochitinase B: 110880245, 110880246, 110880248, 110881270.
* Chitobiose <=> N-Acetyl-D-glucosamine. Chitobiose + H2O <=> 2 N-Acetyl-D-glucosamine (R00022, EC 3.2.1.52). Catalysed by hexosaminidase: 110877758, 110889829, 110904502, 110921753.
* Uroporphyrinogen I <=> Coproporphyrinogen I. Uroporphyrinogen I <=> Coproporphyrinogen I + 4 CO2 (R04972, EC 4.1.1.37). Catalysed by uroporphyrinogen decarboxylase: 110904940, 110923153.
* Protoporphyrin <=> Magnesium protoporphyrin. ATP + Protoporphyrin + Magnesium cation + H2O <=> ADP + Orthophosphate + Magnesium protoporphyrin + 2 H+ (R03877, EC 6.6.1.1). Catalysed by magnesium chelatase subunit H: 110884589, 110885253; magnesium chelatase subunit D: 110904389; magnesium chelatase subunit I: 110889547, 110921654.
* Magnesium protoporphyrin <=> Magnesium protoporphyrin monomethyl ester. S-Adenosyl-L-methionine + Magnesium protoporphyrin <=> S-Adenosyl-L-homocysteine + Magnesium protoporphyrin monomethyl ester (R04237, EC 2.1.1.11). Catalysed by magnesium-protoporphyrin O-methyltransferase: 110879974, 110891268.
* Links NADPH + Magnesium protoporphyrin monomethyl ester and NADP+ + Divinylprotochlorophyllide. Magnesium protoporphyrin monomethyl ester + 3 NADPH + 3 H+ + 3 Oxygen <=> Divinylprotochlorophyllide + 3 NADP+ + 5 H2O (R10068, EC 1.14.13.81). Catalysed by magnesium-protoporphyrin IX monomethyl ester (oxidative) cyclase: 110884853.
* Protochlorophyllide <=> Chlorophyllide. Chlorophyllide + NADP+ <=> Protochlorophyllide + NADPH + H+ (R03845, EC 1.3.1.33). Catalysed by protochlorophyllide reductase: 110878761, 110889640, 110926339, 110941858.
* Chlorophyllide <=> Chlorophyll a. Chlorophyll a + H2O <=> Chlorophyllide + Phytol (R05618, EC 3.1.1.14). Catalysed by chlorophyllase: 110863854, 110864074, 110940214.
* Chlorophyllide <=> Chlorophyll a. Chlorophyllide + Phytyl diphosphate <=> Chlorophyll a + Diphosphate (R06284, EC 2.5.1.62). Catalysed by chlorophyll/bacteriochlorophyll a synthase: 110865767.
* Chlorophyllide <=> 7(1)-Hydroxychlorophyllide a. Chlorophyllide + Oxygen + NADPH + H+ <=> 7(1)-Hydroxychlorophyllide a + H2O + NADP+ (R08203, EC 1.14.13.122). Catalysed by chlorophyllide a oxygenase: 110889494.
* 7(1)-Hydroxychlorophyllide a <=> Chlorophyllide b. 7(1)-Hydroxychlorophyllide a + Oxygen + NADPH + H+ <=> Chlorophyllide b + 2 H2O + NADP+ (R08204, EC 1.14.13.122). Catalysed by chlorophyllide a oxygenase: 110889494.
* 7(1)-Hydroxychlorophyllide a <=> Chlorophyllide b. 7(1)-Hydroxychlorophyllide a + NAD+ <=> Chlorophyllide b + NADH + H+ (R08914, EC 1.1.1.294). Catalysed by chlorophyll(ide) b reductase: 110865589, 110886883, 110918628.
* 7(1)-Hydroxychlorophyllide a <=> Chlorophyllide b. 7(1)-Hydroxychlorophyllide a + NADP+ <=> Chlorophyllide b + NADPH + H+ (R08915, EC 1.1.1.294). Catalysed by chlorophyll(ide) b reductase: 110865589, 110886883, 110918628.
* Divinylprotochlorophyllide <=> Protochlorophyllide. Divinylprotochlorophyllide + NADPH + H+ <=> Protochlorophyllide + NADP+ (R06896, EC 1.3.1.75). Catalysed by divinyl chlorophyllide a 8-vinyl-reductase: 110871637.
* Heme <=> Heme O. Heme + H2O + trans,trans-Farnesyl diphosphate <=> Heme O + Diphosphate (R07411, EC 2.5.1.141). Catalysed by heme o synthase: 110926293.
* Heme O <=> Heme A. Heme O + H2O + 2 Acceptor <=> Heme A + 2 Reduced acceptor (R07412, EC 1.17.99.9). Catalysed by heme a synthase: 110890086, 110937053.
* Heme <=> Biliverdin. Heme + 6 Reduced ferredoxin + 3 Oxygen + 6 H+ <=> Biliverdin + Fe2+ + CO + 6 Oxidized ferredoxin + 3 H2O (R11579, EC 1.14.15.20). Catalysed by heme oxygenase (biliverdin-producing, ferredoxin): 110877374, 110939884.
* L-Proline <=> Hydroxyproline. L-Proline + 2-Oxoglutarate + Oxygen <=> Hydroxyproline + Succinate + CO2 (R01252, EC 1.14.11.2). Catalysed by prolyl 4-hydroxylase: 110878510, 110889216, 110895185, 110903983, 110905113, 110905761, 110908115, 110909052, 110912038, 110920760, 110930026, 110930780.
* Hydroxyproline <=> L-1-Pyrroline-3-hydroxy-5-carboxylate. Hydroxyproline + NAD+ <=> L-1-Pyrroline-3-hydroxy-5-carboxylate + NADH + H+ (R03291, EC 1.5.1.2). Catalysed by pyrroline-5-carboxylate reductase: 110879321.
* Hydroxyproline <=> L-1-Pyrroline-3-hydroxy-5-carboxylate. Hydroxyproline + NADP+ <=> L-1-Pyrroline-3-hydroxy-5-carboxylate + NADPH + H+ (R03293, EC 1.5.1.2). Catalysed by pyrroline-5-carboxylate reductase: 110879321.
* alpha-D-Ribose 1-phosphate <=> D-Ribose 5-phosphate (R01057, EC 5.4.2.2). Catalysed by phosphoglucomutase: 110908878, 110915197, 110926316.
* UMP <=> UTP. UTP + H2O <=> UMP + Diphosphate (R00662, EC 3.6.1.9). Catalysed by ectonucleotide pyrophosphatase/phosphodiesterase family member 1/3: 110928463.
* UMP <=> Uridine. UMP + H2O <=> Uridine + Orthophosphate (R00963, EC 3.1.3.5). Catalysed by 5'/3'-nucleotidase: 110886473, 110892489, 110916409, 110916758, 110936719.
* UMP <=> Uracil. UMP + Diphosphate <=> Uracil + 5-Phospho-alpha-D-ribose 1-diphosphate (R00966, EC 2.4.2.9). Catalysed by uracil phosphoribosyltransferase: 110865387, 110937918.
* UMP <=> Uridine. UTP + Uridine <=> UDP + UMP (R00967). Catalysed by uridine kinase: 110868589, 110872149, 110898991, 110904081, 110911297, 110921512, 110929987, 110936680, 110942156.
* UMP <=> Uridine. GTP + Uridine <=> GDP + UMP (R00968, EC 2.7.1.48). Catalysed by uridine kinase: 110868589, 110872149, 110898991, 110904081, 110911297, 110921512, 110929987, 110936680, 110942156.
* UMP <=> Uridine. ITP + Uridine <=> IDP + UMP (R00970). Catalysed by uridine kinase: 110868589, 110872149, 110898991, 110904081, 110911297, 110921512, 110929987, 110936680, 110942156.
* UMP <=> Uridine. dGTP + Uridine <=> dGDP + UMP (R01880). Catalysed by uridine kinase: 110868589, 110872149, 110898991, 110904081, 110911297, 110921512, 110929987, 110936680, 110942156.
* UMP <=> Uridine. dTTP + Uridine <=> dTDP + UMP (R02097). Catalysed by uridine kinase: 110868589, 110872149, 110898991, 110904081, 110911297, 110921512, 110929987, 110936680, 110942156.
* UMP <=> Uridine. dCTP + Uridine <=> dCDP + UMP (R02327). Catalysed by uridine kinase: 110868589, 110872149, 110898991, 110904081, 110911297, 110921512, 110929987, 110936680, 110942156.
* UMP <=> Uridine. dUTP + Uridine <=> dUDP + UMP (R02332). Catalysed by uridine kinase: 110868589, 110872149, 110898991, 110904081, 110911297, 110921512, 110929987, 110936680, 110942156.
* Riboflavin <=> FMN. FMN + H2O <=> Riboflavin + Orthophosphate (R00548, EC 3.1.3.102, 3.1.3.2). Catalysed by tartrate-resistant acid phosphatase type 5: 110872849, 110872925, 110872927, 110895681, 110910933, 110910934; FMN hydrolase / 5-amino-6-(5-phospho-D-ribitylamino)uracil phosphatase: 110889327; riboflavin kinase / FMN hydrolase: 110874796, 110926472, 110937919.
* FAD <=> FMN. FAD + H2O <=> AMP + FMN (R00160, EC 3.6.1.18, 3.6.1.9). Catalysed by ectonucleotide pyrophosphatase/phosphodiesterase family member 1/3: 110928463; ADP-ribose/FAD diphosphatase: 110897573, 110936585.
* Thiamin diphosphate <=> Thiamin monophosphate. Thiamin diphosphate + H2O <=> Thiamin monophosphate + Orthophosphate (R00615, EC 3.6.1.15, 3.6.1.-). Catalysed by nucleoside-triphosphatase: 110909094; ribosome biogenesis GTPase / thiamine phosphate phosphatase: 110871606.
* Thiamin diphosphate <=> Thiamin triphosphate. Thiamin diphosphate + ADP <=> Thiamin triphosphate + AMP (R11319, EC 2.7.4.3). Catalysed by adenylate kinase: 110865172, 110877716, 110878423, 110883352, 110888755, 110898312, 110904366, 110915727, 110924509, 110941619.
* 1-Phosphatidyl-D-myo-inositol <=> Inositol 1-phosphate. 1-Phosphatidyl-D-myo-inositol + H2O <=> Inositol 1-phosphate + 1,2-Diacyl-sn-glycerol (R03332, EC 3.1.4.11, 3.1.4.3). Catalysed by phospholipase C: 110868982, 110877004, 110879922, 110879923, 110936625; phosphatidylinositol phospholipase C, delta: 110864590, 110868627, 110868963, 110868964, 110870464, 110872722, 110878908, 110878909, 110894954, 110894956, 110904901, 110940113.
* Inositol 1-phosphate <=> myo-Inositol. Inositol 1-phosphate + H2O <=> myo-Inositol + Orthophosphate (R01185, EC 3.1.3.25). Catalysed by myo-inositol-1(or 4)-monophosphatase: 110895578; inositol-phosphate phosphatase / L-galactose 1-phosphate phosphatase: 110918067, 110923354, 110923355; inositol-phosphate phosphatase / L-galactose 1-phosphate phosphatase / histidinol-phosphatase: 110929164.
* myo-Inositol + CDP-diacylglycerol <=> 1-Phosphatidyl-D-myo-inositol. CDP-diacylglycerol + myo-Inositol <=> CMP + 1-Phosphatidyl-D-myo-inositol (R01802, EC 2.7.8.11). Catalysed by CDP-diacylglycerol--inositol 3-phosphatidyltransferase: 110885195, 110915709.
* 1-Phosphatidyl-D-myo-inositol <=> 1-Phosphatidyl-1D-myo-inositol 3-phosphate. ATP + 1-Phosphatidyl-D-myo-inositol <=> ADP + 1-Phosphatidyl-1D-myo-inositol 3-phosphate (R03362, EC 2.7.1.137). Catalysed by phosphatidylinositol 3-kinase: 110903750, 110926367.
* 1-Phosphatidyl-D-myo-inositol <=> 1-Phosphatidyl-1D-myo-inositol 3-phosphate. 1-Phosphatidyl-1D-myo-inositol 3-phosphate + H2O <=> 1-Phosphatidyl-D-myo-inositol + Orthophosphate (R03363, EC 3.1.3.67). Catalysed by phosphatidylinositol-3,4,5-trisphosphate 3-phosphatase and dual-specificity protein phosphatase PTEN: 110891142, 110911060, 110929226, 110938236.
* 1-Phosphatidyl-D-myo-inositol <=> 1-Phosphatidyl-1D-myo-inositol 4-phosphate. 1-Phosphatidyl-1D-myo-inositol 4-phosphate + H2O <=> 1-Phosphatidyl-D-myo-inositol + Orthophosphate (R11680, EC 3.1.3.-). Catalysed by phosphatidylinositol 4-phosphatase: 110918240.
* (GlcN)1 (Ino(acyl)-P)1 (Man)4 (EtN)1 (P)1 <=> (GlcN)1 (Ino(acyl)-P)1 (Man)4 (EtN)2 (P)2. Phosphatidylethanolamine + G00140 <=> 1,2-Diacyl-sn-glycerol + G00141 (R05923, EC 2.7.-.-). Catalysed by GPI ethanolamine phosphate transferase 3 subunit O: 110920656.
* (GlcN)1 (Ino(acyl)-P)1 (Man)4 (EtN)2 (P)2 <=> (GlcN)1 (Ino(acyl)-P)1 (Man)4 (EtN)3 (P)3. Phosphatidylethanolamine + G00141 <=> 1,2-Diacyl-sn-glycerol + G00151 (R05924, EC 2.7.-.-). Catalysed by ethanolamine phosphate transferase 2 subunit G: 110921527.
* Menaquinone <=> Menaquinol. Menaquinone + H+ + NADH <=> Menaquinol + NAD+ (R02964, EC 1.6.5.2). Catalysed by NAD(P)H dehydrogenase (quinone): 110869287, 110873647, 110873649, 110873650, 110878903, 110895363, 110929660, 110942041.
* 2-Polyprenyl-6-methoxyphenol <=> 2-Polyprenyl-6-methoxy-1,4-benzoquinone. 2-Polyprenyl-6-methoxyphenol + Oxygen <=> 2-Polyprenyl-6-methoxy-1,4-benzoquinone + H2O (R08773, EC 1.14.13.-). Catalysed by 4-hydroxy-3-polyprenylbenzoate 5-hydroxylase / 2-methoxy-6-polyprenylphenol 4-hydroxylase: 110883809.
* 2-Polyprenyl-6-methoxy-1,4-benzoquinone <=> 2-Polyprenyl-3-methyl-6-methoxy-1,4-benzoquinone. 2-Polyprenyl-6-methoxy-1,4-benzoquinone + S-Adenosyl-L-methionine <=> 2-Polyprenyl-3-methyl-6-methoxy-1,4-benzoquinone + S-Adenosyl-L-homocysteine (R08774). Catalysed by 2-methoxy-6-polyprenyl-1,4-benzoquinol methylase: 110865557, 110940315.
* L-Homocysteine <=> L-Methionine. S-Methyl-L-methionine + L-Homocysteine <=> 2 L-Methionine (R11063, EC 2.1.1.10). Catalysed by homocysteine S-methyltransferase: 110872038, 110884097, 110915104.
* UDP-N-acetylmuramoyl-L-alanyl-D-glutamyl-6-carboxy-L-lysyl-D-alanyl-D-alanine <=> Undecaprenyl-diphospho-N-acetylmuramoyl-L-alanyl-D-glutamyl-meso-2,6-diaminopimeloyl-D-alanyl-D-alanine. UDP-N-acetylmuramoyl-L-alanyl-D-glutamyl-6-carboxy-L-lysyl-D-alanyl-D-alanine + di-trans,poly-cis-Undecaprenyl phosphate <=> UMP + Undecaprenyl-diphospho-N-acetylmuramoyl-L-alanyl-D-glutamyl-meso-2,6-diaminopimeloyl-D-alanyl-D-alanine (R05630, EC 2.7.8.13). Catalysed by phospho-N-acetylmuramoyl-pentapeptide-transferase: 110921086.
* UDP-glucose <=> D-Glucose 1-phosphate. UDP-glucose + H2O <=> UMP + D-Glucose 1-phosphate (R00287, EC 3.6.1.9). Catalysed by ectonucleotide pyrophosphatase/phosphodiesterase family member 1/3: 110928463.
* Sucrose <=> D-Glucose + D-Fructose. Sucrose + H2O <=> D-Fructose + D-Glucose (R00801, EC 3.2.1.20, 3.2.1.26). Catalysed by alpha-glucosidase: 110926060, 110926081; beta-fructofuranosidase: 110865270, 110868021, 110868029, 110869032, 110869034, 110869194, 110869298, 110873313, 110878935, 110884768, 110904933, 110907861, 110912780, 110914413, 110915487, 110919340, 110930582, 110939934.
* alpha,alpha-Trehalose <=> D-Glucose. alpha,alpha-Trehalose + H2O <=> 2 D-Glucose (R00010, EC 3.2.1.28). Catalysed by alpha,alpha-trehalase: 110864442.
* UDP-glucose <=> Sucrose. UDP-glucose + D-Fructose <=> UDP + Sucrose (R00806, EC 2.4.1.13). Catalysed by sucrose synthase: 110868211, 110887011, 110894590, 110909168, 110937070, 110942429.
* UDP-glucose <=> alpha,alpha'-Trehalose 6-phosphate. UDP-glucose + alpha-D-Glucose 6-phosphate <=> UDP + alpha,alpha'-Trehalose 6-phosphate (R02737, EC 2.4.1.15). Catalysed by trehalose 6-phosphate synthase/phosphatase: 110864569, 110865498, 110871703, 110889842, 110895035, 110897517, 110911314, 110915558, 110918730, 110920678, 110921706, 110922737, 110925492, 110929427, 110929887, 110936829.
* alpha,alpha'-Trehalose 6-phosphate <=> alpha,alpha-Trehalose. alpha,alpha'-Trehalose 6-phosphate + H2O <=> alpha,alpha-Trehalose + Orthophosphate (R02778, EC 3.1.3.12). Catalysed by trehalose 6-phosphate phosphatase: 110869195, 110878634, 110887499, 110889588, 110897185, 110897729, 110905040, 110905165, 110922798, 110922904, 110924361, 110930581, 110942371, 110944908; trehalose 6-phosphate synthase/phosphatase: 110864569, 110865498, 110871703, 110889842, 110895035, 110897517, 110911314, 110915558, 110918730, 110920678, 110921706, 110922737, 110925492, 110929427, 110929887, 110936829.
* Cellobiose <=> D-Glucose. Cellobiose + H2O <=> 2 D-Glucose (R00306, EC 3.2.1.21). Catalysed by beta-glucosidase: 110910115; beta-glucosidase: 110868024, 110868408, 110868419, 110868490, 110868493, 110868602, 110868609, 110880460, 110880471, 110880506, 110889537, 110891083, 110904334, 110904336, 110910450, 110924931; beta-glucosidase: 110872435, 110889634, 110912845, 110915717, 110916552, 110929923, 110929924, 110930523, 110932195, 110935535, 110935536, 110935541, 110941647.
* Cellulose <=> Cellodextrin. Cellulose + H2O <=> Cellulose + Cellodextrin (R11307, EC 3.2.1.4). Catalysed by endoglucanase: 110864570, 110864894, 110865838, 110867978, 110878919, 110879358, 110884279, 110884691, 110884987, 110888712, 110889769, 110895546, 110899497, 110901805, 110910101, 110921001, 110921079, 110921587, 110925817, 110926292, 110926547, 110928885, 110930247, 110930446, 110936556, 110940120, 110940732.
* Cellodextrin <=> Cellobiose. Cellodextrin + (n-2) H2O <=> (n-2) D-Glucose + Cellobiose (R02887, EC 3.2.1.21). Catalysed by beta-glucosidase: 110910115; beta-glucosidase: 110868024, 110868408, 110868419, 110868490, 110868493, 110868602, 110868609, 110880460, 110880471, 110880506, 110889537, 110891083, 110904334, 110904336, 110910450, 110924931; beta-glucosidase: 110872435, 110889634, 110912845, 110915717, 110916552, 110929923, 110929924, 110930523, 110932195, 110935535, 110935536, 110935541, 110941647.
* Cellodextrin <=> Cellobiose (R11308, EC 3.2.1.4). Catalysed by endoglucanase: 110864570, 110864894, 110865838, 110867978, 110878919, 110879358, 110884279, 110884691, 110884987, 110888712, 110889769, 110895546, 110899497, 110901805, 110910101, 110921001, 110921079, 110921587, 110925817, 110926292, 110926547, 110928885, 110930247, 110930446, 110936556, 110940120, 110940732.
* 1,3-beta-D-Glucan <=> D-Glucose. 1,3-beta-D-Glucan + H2O <=> D-Glucose + 1,3-beta-D-Glucan (R00308, EC 3.2.1.39). Catalysed by glucan endo-1,3-beta-glucosidase 1/2/3: 110871944, 110895552, 110909282, 110939618, 118488949; glucan endo-1,3-beta-glucosidase 4: 110876862, 110898741, 110927170; glucan endo-1,3-beta-glucosidase 5/6: 110929158, 110940472.
* beta-D-Glucoside <=> D-Glucose. beta-D-Glucoside + H2O <=> D-Glucose + ROH (R03527, EC 3.2.1.21). Catalysed by beta-glucosidase: 110910115; beta-glucosidase: 110868024, 110868408, 110868419, 110868490, 110868493, 110868602, 110868609, 110880460, 110880471, 110880506, 110889537, 110891083, 110904334, 110904336, 110910450, 110924931; beta-glucosidase: 110872435, 110889634, 110912845, 110915717, 110916552, 110929923, 110929924, 110930523, 110932195, 110935535, 110935536, 110935541, 110941647.
* UDP-glucuronate <=> UDP-apiose. UDP-glucuronate <=> UDP-apiose + CO2 (R01386). Catalysed by UDP-apiose/xylose synthase: 110873856, 110891027, 110898069, 110926916.
* D-Glucuronolactone <=> D-Glucarate. D-Glucuronolactone + NAD+ + 2 H2O <=> D-Glucarate + NADH + H+ (R02957, EC 1.2.1.3). Catalysed by aldehyde dehydrogenase (NAD+): 110868356, 110868532, 110879822, 110879823, 110889475, 110904044, 110904045, 110907491, 110916468, 110927106, 110941206; aldehyde dehydrogenase family 7 member A1: 110886479.
* O-Succinyl-L-homoserine <=> 2-Oxobutanoate. O-Succinyl-L-homoserine + H2O <=> 2-Oxobutanoate + Succinate + Ammonia (R00999, EC 2.5.1.48). Catalysed by cystathionine gamma-synthase: 110878986, 110889434.
* O-Succinyl-L-homoserine <=> L-Homocysteine. O-Succinyl-L-homoserine + Hydrogen sulfide <=> L-Homocysteine + Succinate (R01288, EC 2.5.1.48). Catalysed by cystathionine gamma-synthase: 110878986, 110889434.
* (GlcNAc)3 (LFuc)1 (Man)3 (Asn)1 <=> (GlcNAc)3 (LFuc)2 (Man)3. GDP-L-fucose + G10770 <=> GDP + G05477 (R11318, EC 2.4.1.214). Catalysed by glycoprotein 3-alpha-L-fucosyltransferase: 110917016, 110938245.
* (GlcNAc)4 (Man)3 (Asn)1 <=> (GlcNAc)4 (Man)3 (Xyl)1 (Asn)1. UDP-D-xylose + G00015 <=> UDP + G00179 (R06016, EC 2.4.2.38). Catalysed by glycoprotein 2-beta-D-xylosyltransferase: 110926525.
* (GlcNAc)4 (Man)3 (Xyl)1 (Asn)1 <=> (GlcNAc)4 (LFuc)1 (Man)3 (Xyl)1 (Asn)1. GDP-L-fucose + G00179 <=> GDP + G13056 (R09318, EC 2.4.1.214). Catalysed by glycoprotein 3-alpha-L-fucosyltransferase: 110917016, 110938245.
* Indole-3-acetaldehyde <=> Indole-3-acetate. Indole-3-acetaldehyde + NAD+ + H2O <=> Indole-3-acetate + NADH + H+ (R02678, EC 1.2.1.3). Catalysed by aldehyde dehydrogenase (NAD+): 110868356, 110868532, 110879822, 110879823, 110889475, 110904044, 110904045, 110907491, 110916468, 110927106, 110941206; aldehyde dehydrogenase family 7 member A1: 110886479.
* Indolepyruvate <=> Indole-3-acetate. Indolepyruvate + NADPH + H+ + Oxygen <=> Indole-3-acetate + NADP+ + H2O + CO2 (R10181, EC 1.14.13.168). Catalysed by indole-3-pyruvate monooxygenase: 110871285, 110875683, 110881184, 110883336, 110883772, 110884165, 110884166, 110884177, 110884178, 110891428, 110893802, 110899053, 110901206, 110904100, 110908460, 110910183, 110910441, 110923181, 110927356, 110931707, 110931732, 110931738, 110931755, 110931772, 110931780, 110931793, 110931798, 110933926, 110936553, 110936554, 110937761, 110938483, 110939046, 110939974, 110940713, 110943469, 110943470.
* (Indol-3-yl)acetamide <=> Indole-3-acetate. (Indol-3-yl)acetamide + H2O <=> Indole-3-acetate + Ammonia (R03096, EC 3.5.1.4). Catalysed by amidase: 110903720, 110910965.
* Indolylmethylthiohydroximate <=> Indolylmethyl-desulfoglucosinolate. Indolylmethylthiohydroximate + UDP-glucose <=> Indolylmethyl-desulfoglucosinolate + UDP (R08164, EC 2.4.1.195). Catalysed by N-hydroxythioamide S-beta-glucosyltransferase: 110911389, 110911390.
* L-Tryptophan <=> Indolepyruvate. L-Tryptophan + Pyruvate <=> Indolepyruvate + L-Alanine (R10180, EC 2.6.1.99). Catalysed by L-tryptophan---pyruvate aminotransferase: 110868545, 110891139, 110915440, 110925437.
* 3,4-Dihydroxy-L-phenylalanine <=> L-Tyrosine. Oxygen + 2 L-Tyrosine <=> 2 3,4-Dihydroxy-L-phenylalanine (R00031, EC 1.10.3.1). Catalysed by polyphenol oxidase: 110878549, 110886042, 110889777, 110889779, 110889780, 110890445, 110890448, 110890449, 110890452, 110912646, 110920507.
* 3,4-Dihydroxy-L-phenylalanine <=> Dopaquinone. Oxygen + 2 3,4-Dihydroxy-L-phenylalanine <=> 2 Dopaquinone + 2 H2O (R00045, EC 1.10.3.1). Catalysed by polyphenol oxidase: 110878549, 110886042, 110889777, 110889779, 110889780, 110890445, 110890448, 110890449, 110890452, 110912646, 110920507.
* 3-Hydroxyanthranilate <=> Cinnavalininate. 2 3-Hydroxyanthranilate + 4 Oxygen <=> Cinnavalininate + 2 Superoxide + 2 Hydrogen peroxide + 2 H+ (R02670, EC 1.11.1.6). Catalysed by catalase: 110872272, 110872274, 110894649, 110894757, 110894758, 110907947.
* Nicotinate D-ribonucleotide <=> Nicotinate. Nicotinate D-ribonucleotide + Diphosphate + ADP + Orthophosphate <=> Nicotinate + 5-Phospho-alpha-D-ribose 1-diphosphate + ATP + H2O + H+ (R01724, EC 6.3.4.21). Catalysed by nicotinate phosphoribosyltransferase: 110867753, 110895845, 110903949.
* Nicotinate D-ribonucleotide <=> Deamino-NAD+. Deamino-NAD+ + H2O <=> AMP + Nicotinate D-ribonucleotide (R03004, EC 3.6.1.22, 3.6.1.9). Catalysed by ectonucleotide pyrophosphatase/phosphodiesterase family member 1/3: 110928463; NAD+ diphosphatase: 110865612, 110894834, 110928630.
* Nicotinate D-ribonucleotide <=> Nicotinate D-ribonucleoside. Nicotinate D-ribonucleotide + H2O <=> Nicotinate D-ribonucleoside + Orthophosphate (R03346, EC 3.1.3.5, 3.1.3.-). Catalysed by 5'/3'-nucleotidase: 110886473, 110892489, 110916409, 110916758, 110936719; pyrimidine and pyridine-specific 5'-nucleotidase: 110897403.
* Nicotinate D-ribonucleoside <=> Nicotinate. Nicotinate D-ribonucleoside + H2O <=> Nicotinate + D-Ribose (R10046, EC 3.2.2.3). Catalysed by uridine nucleosidase: 110865605, 110885051, 110891366, 110940022.
* NAD+ <=> NADP+. ATP + NAD+ <=> ADP + NADP+ (R00104, EC 2.7.1.23). Catalysed by NAD+ kinase: 110878661, 110878813, 110889501, 110890792, 110897516, 110908381, 110908843.
* NAD+ <=> Nicotinamide. NAD+ + Histone N6-acetyl-L-lysine + H2O <=> Nicotinamide + Histone-L-lysine + O-Acetyl-ADP-ribose + H+ (R10633, EC 2.3.1.286). Catalysed by NAD-dependent protein deacetylase/lipoamidase sirtuin 4: 110875304; NAD-dependent protein deacetylase sirtuin 6: 110911050, 110929569, 110942142.
* NAD+ <=> Nicotinamide. NAD+ + Protein N6-acetyl-L-lysine + H2O <=> Nicotinamide + Protein lysine + O-Acetyl-ADP-ribose + H+ (R10634, EC 2.3.1.286). Catalysed by NAD-dependent protein deacetylase/lipoamidase sirtuin 4: 110875304; NAD-dependent protein deacetylase sirtuin 6: 110911050, 110929569, 110942142.
* dGDP <=> dGTP. dGTP + Pyruvate <=> dGDP + Phosphoenolpyruvate (R01858, EC 2.7.1.40). Catalysed by pyruvate kinase: 110867626, 110869292, 110872405, 110876741, 110882039, 110885223, 110891332, 110897757, 110905145, 110905169, 110908654, 110910525, 110911552, 110912600, 110912883, 110916418, 110923124, 110930517, 110935992, 110941098.
* dGDP <=> dGMP. ATP + dGMP <=> ADP + dGDP (R02090, EC 2.7.4.8). Catalysed by guanylate kinase: 110864964, 110872445, 110885531, 110893127, 110939825.
* dCDP <=> dCMP. ATP + dCMP <=> ADP + dCDP (R01665, EC 2.7.4.14). Catalysed by UMP-CMP kinase: 110890827, 110894421, 110905050, 110915062, 110935517.
* dCDP <=> dCMP. dCDP + H2O <=> dCMP + Orthophosphate (R01667, EC 3.6.1.12). Catalysed by dCTP diphosphatase: 110867777, 110870449, 110908631, 110941891.
* Links Enzyme N6-(lipoyl)lysine + 4-Methyl-2-oxopentanoate and [Dihydrolipoyllysine-residue (2-methylpropanoyl)transferase] S-(3-methylbutanoyl)dihydrolipoyllysine. 4-Methyl-2-oxopentanoate + Enzyme N6-(lipoyl)lysine <=> [Dihydrolipoyllysine-residue (2-methylpropanoyl)transferase] S-(3-methylbutanoyl)dihydrolipoyllysine + CO2 (R01702, EC 1.2.4.4). Catalysed by 2-oxoisovalerate dehydrogenase E1 component subunit alpha: 110873513, 110875210, 110875220, 110942173, 110942174; 2-oxoisovalerate dehydrogenase E1 component subunit beta: 110908658.
* (22S)-22-Hydroxycampest-4-en-3-one <=> Campest-4-en-3-one. Campest-4-en-3-one + Oxygen + [Reduced NADPH---hemoprotein reductase] <=> (22S)-22-Hydroxycampest-4-en-3-one + [Oxidized NADPH---hemoprotein reductase] + H2O (R07452, EC 1.14.14.178). Catalysed by steroid 22S-hydroxylase: 110915264; steroid 22S-hydroxylase: 110895233.
* 22alpha-Hydroxy-5alpha-campestan-3-one <=> 5alpha-Campestan-3-one. 5alpha-Campestan-3-one + Oxygen + [Reduced NADPH---hemoprotein reductase] <=> 22alpha-Hydroxy-5alpha-campestan-3-one + [Oxidized NADPH---hemoprotein reductase] + H2O (R07453, EC 1.14.14.178). Catalysed by steroid 22S-hydroxylase: 110915264; steroid 22S-hydroxylase: 110895233.
* 5alpha-Campestan-3-one <=> Campest-4-en-3-one. Campest-4-en-3-one + NADPH + H+ <=> 5alpha-Campestan-3-one + NADP+ (R07429, EC 1.3.1.22). Catalysed by steroid 5-alpha-reductase: 110895411.
* 6-Deoxoteasterone <=> 6-Deoxocathasterone. 6-Deoxocathasterone + Oxygen <=> 6-Deoxoteasterone + H2O (R07448, EC 1.14.-.-). Catalysed by 3-epi-6-deoxocathasterone 23-monooxygenase: 110915370; 3-epi-6-deoxocathasterone 23-monooxygenase: 110886538, 110894209.
* 3-Dehydro-6-deoxoteasterone <=> 6-Deoxoteasterone. 6-Deoxoteasterone + [Reduced NADPH---hemoprotein reductase] + Oxygen <=> 3-Dehydro-6-deoxoteasterone + [Oxidized NADPH---hemoprotein reductase] + 2 H2O (R12965, EC 1.14.19.79). Catalysed by 3beta,22alpha-dihydroxysteroid 3-dehydrogenase: 110872702, 110912986.
* 1,4-beta-D-Mannan <=> D-Mannose. 1,4-beta-D-Mannan + (n-1) H2O <=> n D-Mannose (R01332, EC 3.2.1.78). Catalysed by mannan endo-1,4-beta-mannosidase: 110872230, 110876662, 110876664, 110888977, 110888982, 110889012, 110889083, 110903819, 110908934, 110914526, 110915945, 110926447, 110941996.
* GDP-mannose <=> GDP-L-gulose (R07672, EC 5.1.3.18). Catalysed by GDP-D-mannose 3', 5'-epimerase: 110900140, 110930994.
* GDP-L-gulose <=> GDP-L-galactose (R07673, EC 5.1.3.-). Catalysed by GDP-D-mannose 3', 5'-epimerase: 110900140, 110930994.
* Ascorbate <=> Dehydroascorbate. Oxygen + 2 Ascorbate <=> 2 Dehydroascorbate + 2 H2O (R00068, EC 1.10.3.3). Catalysed by L-ascorbate oxidase: 110890477, 110908650, 110912888.
* Ascorbate <=> Monodehydroascorbate. NAD+ + 2 Ascorbate <=> NADH + 2 Monodehydroascorbate + H+ (R00095, EC 1.6.5.4). Catalysed by monodehydroascorbate reductase (NADH): 110868650, 110895508, 110904060, 110911227, 110930440.
* Ascorbate <=> Dehydroascorbate. Ascorbate + Hydrogen peroxide <=> Dehydroascorbate + 2 H2O (R00644, EC 1.11.1.11). Catalysed by L-ascorbate peroxidase: 110871293, 110898546, 110911573, 110911973, 110918963, 110926092, 110939906, 110941205.
* Ascorbate <=> Dehydroascorbate. Dehydroascorbate + 2 Glutathione <=> Glutathione disulfide + Ascorbate (R01108, EC 1.8.5.1). Catalysed by glutathione dehydrogenase/transferase: 110872537, 110888227, 110893651, 110896725, 110909251, 110933878.
* Ascorbate <=> Monodehydroascorbate. 2 Ascorbate + Hydrogen peroxide <=> 2 Monodehydroascorbate + 2 H2O (R09540, EC 1.11.1.11). Catalysed by L-ascorbate peroxidase: 110871293, 110898546, 110911573, 110911973, 110918963, 110926092, 110939906, 110941205.
* Formate <=> CO2. Formate + NAD+ <=> H+ + CO2 + NADH (R00519, EC 1.17.1.9). Catalysed by formate dehydrogenase: 110936169.
* Oxalate <=> Oxalyl-CoA. ATP + Oxalate + CoA <=> AMP + Diphosphate + Oxalyl-CoA (R01558, EC 6.2.1.8). Catalysed by oxalate---CoA ligase: 110878217.
* 4-Guanidinobutanamide <=> 4-Guanidinobutanoate. 4-Guanidinobutanamide + H2O <=> 4-Guanidinobutanoate + Ammonia (R03180, EC 3.5.1.4). Catalysed by amidase: 110903720, 110910965.
* Indole <=> L-Tryptophan. L-Serine + Indole <=> L-Tryptophan + H2O (R00674, EC 4.2.1.20). Catalysed by tryptophan synthase alpha chain: 110865338; tryptophan synthase beta chain: 110929763, 110939663; tryptophan synthase beta chain: 110903857.
* Pyridoxal phosphate <=> Pyridoxamine phosphate. Pyridoxamine phosphate + H2O + Oxygen <=> Pyridoxal phosphate + Ammonia + Hydrogen peroxide (R00277, EC 1.4.3.5). Catalysed by pyridoxamine 5'-phosphate oxidase: 110918150.
* Pyridoxamine phosphate <=> Pyridoxamine. ATP + Pyridoxamine <=> ADP + Pyridoxamine phosphate (R02493, EC 2.7.1.35). Catalysed by pyridoxine kinase: 118483861.
* Pyridoxamine phosphate <=> Pyridoxamine. Pyridoxamine + Orthophosphate <=> Pyridoxamine phosphate + H2O (R02494, EC 3.1.3.74). Catalysed by pyridoxal phosphate phosphatase PHOSPHO2: 110877044, 110880208, 110880210, 110928493.
* D-Gluconic acid <=> 6-Phospho-D-gluconate. ATP + D-Gluconic acid <=> ADP + 6-Phospho-D-gluconate (R01737, EC 2.7.1.12). Catalysed by gluconokinase: 110891026, 118479781.
* O-Phospho-L-serine <=> L-Cysteine. O-Phospho-L-serine + Hydrogen sulfide <=> L-Cysteine + Orthophosphate (R07274, EC 2.5.1.47). Catalysed by cysteine synthase: 110879587, 110885058, 110885059, 110918288, 110927332, 110942118.
* N-Formyl-4-amino-5-aminomethyl-2-methylpyrimidine <=> 4-Amino-5-aminomethyl-2-methylpyrimidine. N-Formyl-4-amino-5-aminomethyl-2-methylpyrimidine + H2O <=> 4-Amino-5-aminomethyl-2-methylpyrimidine + Formate (R11313, EC 3.5.1.-). Catalysed by formylaminopyrimidine deformylase / aminopyrimidine aminohydrolase: 110897967.
